L-glutamine biosynthesis III in Clostridium sp. HGF2
Subsystem of Generated by homology with MetaCyc database (JunGeng/Microbiota-D3), a genome-scale metabolic model of Clostridium sp. HGF2. It holds 4 reactions and 3 genes.

1. citrate synthase, EC 2.3.3.16, 2.3.3.1
   acetyl-CoA + oxaloacetate + H2O → citrate + CoA + H+  (system)
   Genes: WP_008817817.1

2. citrate hydro-lyase;citrate dehydratase;citrate hydro-lyase (cis-aconitate-forming);aconitase;aconitate hydratase;Cytoplasmic aconitate hydratase
   citrate ⇌ cis-aconitate + H2O  (system)
   Genes: WP_009588248.1

3. D-threo-isocitrate hydro-lyase (cis-aconitate-forming);aconitate hydratase;aconitase
   cis-aconitate + H2O ⇌ D-threo-isocitrate  (system)
   Genes: WP_009588248.1

4. isocitrate dehydrogenase;NAD+-dependent isocitrate dehydrogenase, EC 1.1.1.286, 1.1.1.41
   NAD+ + D-threo-isocitrate → 2-oxoglutarate + CO2 + NADH  (system)
   Genes: WP_009270804.1

Genes: WP_009270804.1, WP_008817817.1, WP_009588248.1